A KEGG organism pathway
Organism: Salinivibrio kushneri (Prokaryotes > Bacteria > other Gammaproteobacteria > Salinivibrio)
Derived from the reference map by orthology, which does not show that the pathway is active here.

## Reaction sequence 1
1) beta-D-Glucose 6-phosphate => D-Glucono-1,5-lactone 6-phosphate. beta-D-Glucose 6-phosphate + NADP+ <=> D-Glucono-1,5-lactone 6-phosphate + NADPH + H+ (R02736, EC 1.1.1.363, 1.1.1.49). Catalysed by glucose-6-phosphate 1-dehydrogenase: FCN78_13730. Alternatively: beta-D-Glucose 6-phosphate + NAD+ <=> D-Glucono-1,5-lactone 6-phosphate + NADH + H+ (R10907, EC 1.1.1.363). Catalysed by glucose-6-phosphate 1-dehydrogenase: FCN78_13730.
2) D-Glucono-1,5-lactone 6-phosphate => 6-Phospho-D-gluconate. D-Glucono-1,5-lactone 6-phosphate + H2O <=> 6-Phospho-D-gluconate (R02035, EC 3.1.1.31). Catalysed by 6-phosphogluconolactonase: pgl (FCN78_13725).
3) 6-Phospho-D-gluconate => D-Ribulose 5-phosphate. 6-Phospho-D-gluconate + NADP+ <=> D-Ribulose 5-phosphate + CO2 + NADPH + H+ (R01528, EC 1.1.1.44). Catalysed by 6-phosphogluconate dehydrogenase: gndA (FCN78_00750), gnd (FCN78_13720). Alternatively: 6-Phospho-D-gluconate + NAD+ <=> D-Ribulose 5-phosphate + CO2 + NADH + H+ (R10221, EC 1.1.1.343). Catalysed by 6-phosphogluconate dehydrogenase: gndA, gnd.
4) D-Ribulose 5-phosphate <=> D-Xylulose 5-phosphate (R01529, EC 5.1.3.1). Catalysed by ribulose-phosphate 3-epimerase: FCN78_01275.
5) From the product of step 3: D-Ribulose 5-phosphate <=> D-Ribose 5-phosphate. D-Ribose 5-phosphate <=> D-Ribulose 5-phosphate (R01056, EC 5.3.1.6). Catalysed by ribose 5-phosphate isomerase A: rpiA (FCN78_02620).
6) D-Ribose 5-phosphate + D-Xylulose 5-phosphate <=> Sedoheptulose 7-phosphate + D-Glyceraldehyde 3-phosphate. Sedoheptulose 7-phosphate + D-Glyceraldehyde 3-phosphate <=> D-Ribose 5-phosphate + D-Xylulose 5-phosphate (R01641, EC 2.2.1.1). Catalysed by transketolase: tkt (FCN78_14750).
7) Sedoheptulose 7-phosphate + D-Glyceraldehyde 3-phosphate <=> D-Erythrose 4-phosphate + D-Fructose 6-phosphate (R08575, EC 2.2.1.2). Catalysed by transaldolase: tal (FCN78_14745).
8) D-Erythrose 4-phosphate + D-Xylulose 5-phosphate <=> D-Fructose 6-phosphate + D-Glyceraldehyde 3-phosphate. D-Fructose 6-phosphate + D-Glyceraldehyde 3-phosphate <=> D-Erythrose 4-phosphate + D-Xylulose 5-phosphate (R01067, EC 2.2.1.1). Catalysed by transketolase: tkt.
9) D-Fructose 6-phosphate <=> alpha-D-Glucose 6-phosphate. alpha-D-Glucose 6-phosphate <=> D-Fructose 6-phosphate (R13199, EC 5.3.1.9). Catalysed by glucose-6-phosphate isomerase: FCN78_11685.
10) alpha-D-Glucose 6-phosphate <=> beta-D-Glucose 6-phosphate (R02739, EC 5.3.1.9). Catalysed by glucose-6-phosphate isomerase: FCN78_11685.

## Reaction sequence 2
1) Acetyl-CoA + Oxaloacetate <=> Citrate. Citrate + CoA <=> Acetyl-CoA + H2O + Oxaloacetate (R00351, EC 2.3.3.1, 2.3.3.5). Catalysed by citrate synthase: FCN78_04695; 2-methylcitrate synthase: prpC (FCN78_05720).
2) Citrate => Isocitrate. Citrate <=> cis-Aconitate + H2O (R01325, EC 4.2.1.3). Catalysed by aconitate hydratase: acnA (FCN78_15130); aconitate hydratase 2 / 2-methylisocitrate dehydratase: acnB (FCN78_02250). Then: Isocitrate <=> cis-Aconitate + H2O (R01900, EC 4.2.1.3). Catalysed by aconitate hydratase: acnA; aconitate hydratase 2 / 2-methylisocitrate dehydratase: acnB. Alternatively: Citrate <=> Isocitrate (R01324, EC 4.2.1.3). Catalysed by aconitate hydratase: acnA; aconitate hydratase 2 / 2-methylisocitrate dehydratase: acnB.
3) Isocitrate => 2-Oxoglutarate. Isocitrate + NADP+ <=> Oxalosuccinate + NADPH + H+ (R01899, EC 1.1.1.42). Catalysed by isocitrate dehydrogenase: FCN78_09015. Then: Oxalosuccinate <=> 2-Oxoglutarate + CO2 (R00268, EC 1.1.1.42). Catalysed by isocitrate dehydrogenase: FCN78_09015. Alternatively: Isocitrate + NADP+ <=> 2-Oxoglutarate + CO2 + NADPH + H+ (R00267, EC 1.1.1.42). Catalysed by isocitrate dehydrogenase: FCN78_09015.
4) 2-Oxoglutarate + Enzyme N6-(lipoyl)lysine => [Dihydrolipoyllysine-residue succinyltransferase] S-succinyldihydrolipoyllysine. 2-Oxoglutarate + Thiamin diphosphate <=> 3-Carboxy-1-hydroxypropyl-ThPP + CO2 (R00621, EC 1.2.4.2). Catalysed by 2-oxoglutarate dehydrogenase E1 component: sucA (FCN78_04720). Then: 3-Carboxy-1-hydroxypropyl-ThPP + Enzyme N6-(lipoyl)lysine <=> [Dihydrolipoyllysine-residue succinyltransferase] S-succinyldihydrolipoyllysine + Thiamin diphosphate (R03316, EC 1.2.4.2). Catalysed by 2-oxoglutarate dehydrogenase E1 component: sucA. Alternatively: 2-Oxoglutarate + Enzyme N6-(lipoyl)lysine <=> [Dihydrolipoyllysine-residue succinyltransferase] S-succinyldihydrolipoyllysine + CO2 (R01700, EC 1.2.4.2). Catalysed by 2-oxoglutarate dehydrogenase E1 component: sucA.
5) [Dihydrolipoyllysine-residue succinyltransferase] S-succinyldihydrolipoyllysine => Succinyl-CoA + Enzyme N6-(dihydrolipoyl)lysine. Succinyl-CoA + Enzyme N6-(dihydrolipoyl)lysine <=> CoA + [Dihydrolipoyllysine-residue succinyltransferase] S-succinyldihydrolipoyllysine (R02570, EC 2.3.1.61). Catalysed by 2-oxoglutarate dehydrogenase E2 component (dihydrolipoamide succinyltransferase): odhB (FCN78_04725).
6) Enzyme N6-(dihydrolipoyl)lysine => Enzyme N6-(lipoyl)lysine. Enzyme N6-(dihydrolipoyl)lysine + NAD+ <=> Enzyme N6-(lipoyl)lysine + NADH + H+ (R07618, EC 1.8.1.4). Catalysed by dihydrolipoyl dehydrogenase: FCN78_01205, lpdA (FCN78_02235).
7) Succinyl-CoA <=> Succinate. ATP + Succinate + CoA <=> ADP + Orthophosphate + Succinyl-CoA (R00405, EC 6.2.1.5). Catalysed by succinyl-CoA synthetase alpha subunit: sucD (FCN78_04735); succinyl-CoA synthetase beta subunit: sucC (FCN78_04730).
8) Succinate <=> Fumarate. Quinone + Succinate <=> Hydroquinone + Fumarate (R02164, EC 1.3.5.1). Catalysed by succinate dehydrogenase flavoprotein subunit: sdhA (FCN78_04710); succinate dehydrogenase iron-sulfur subunit: FCN78_04715; succinate dehydrogenase cytochrome b subunit: sdhC (FCN78_04700); succinate dehydrogenase membrane anchor subunit: sdhD (FCN78_04705); succinate dehydrogenase flavoprotein subunit: frdA (FCN78_11875); succinate dehydrogenase iron-sulfur subunit: FCN78_11880; succinate dehydrogenase subunit C: frdC (FCN78_11885); succinate dehydrogenase subunit D: frdD (FCN78_11890).
9) Fumarate <=> (S)-Malate. (S)-Malate <=> Fumarate + H2O (R01082, EC 4.2.1.2). Catalysed by fumarate hydratase, class I: FCN78_07355; fumarate hydratase, class II: FCN78_15160.
10) (S)-Malate <=> Oxaloacetate. (S)-Malate + NAD+ <=> Oxaloacetate + NADH + H+ (R00342, EC 1.1.1.37). Catalysed by malate dehydrogenase: mdh (FCN78_11475).

## Reaction sequence 3
1) Glycerone phosphate <=> D-Glyceraldehyde 3-phosphate. D-Glyceraldehyde 3-phosphate <=> Glycerone phosphate (R01015, EC 5.3.1.1). Catalysed by triosephosphate isomerase (TIM): tpiA (FCN78_01060).
2) D-Glyceraldehyde 3-phosphate <=> 3-Phospho-D-glyceroyl phosphate. D-Glyceraldehyde 3-phosphate + Orthophosphate + NAD+ <=> 3-Phospho-D-glyceroyl phosphate + NADH + H+ (R01061, EC 1.2.1.12). Catalysed by glyceraldehyde 3-phosphate dehydrogenase (phosphorylating): FCN78_06855, gap (FCN78_09255).
3) 3-Phospho-D-glyceroyl phosphate <=> 3-Phospho-D-glycerate. ATP + 3-Phospho-D-glycerate <=> ADP + 3-Phospho-D-glyceroyl phosphate (R01512, EC 2.7.2.3). Catalysed by phosphoglycerate kinase: FCN78_10985.
4) 3-Phospho-D-glycerate <=> 2-Phospho-D-glycerate. 2-Phospho-D-glycerate <=> 3-Phospho-D-glycerate (R01518, EC 5.4.2.12). Catalysed by 2,3-bisphosphoglycerate-independent phosphoglycerate mutase: gpmM (FCN78_01005).
5) 2-Phospho-D-glycerate <=> Phosphoenolpyruvate. 2-Phospho-D-glycerate <=> Phosphoenolpyruvate + H2O (R00658, EC 4.2.1.11). Catalysed by enolase 1/2/3: FCN78_02785.
6) Phosphoenolpyruvate => Pyruvate. ATP + Pyruvate <=> ADP + Phosphoenolpyruvate (R00200, EC 2.7.1.40). Catalysed by pyruvate kinase: pyk (FCN78_05155), pykF (FCN78_11285).

## Reaction sequence 4 (genes listed for only part of it)
1) Oxaloacetate + Propanoyl-CoA <=> 2-Methylcitrate. 2-Methylcitrate + CoA <=> Propanoyl-CoA + Oxaloacetate + H2O (R00931, EC 2.3.3.5). Catalysed by 2-methylcitrate synthase: prpC.
2) 2-Methylcitrate => 2-Methyl-trans-aconitate. Reaction R11263. No gene is listed for this step.
3) 2-Methyl-trans-aconitate => (Z)-But-2-ene-1,2,3-tricarboxylate. Reaction R11264. No gene is listed for this step.
- Alternative to steps 2-3: 2-Methylcitrate => (Z)-But-2-ene-1,2,3-tricarboxylate. 2-Methylcitrate <=> (Z)-But-2-ene-1,2,3-tricarboxylate + H2O (R04424, EC 4.2.1.79). Catalysed by 2-methylcitrate dehydratase: FCN78_05725.
4) (Z)-But-2-ene-1,2,3-tricarboxylate <=> (2S,3R)-3-Hydroxybutane-1,2,3-tricarboxylate. (2S,3R)-3-Hydroxybutane-1,2,3-tricarboxylate <=> (Z)-But-2-ene-1,2,3-tricarboxylate + H2O (R04425, EC 4.2.1.99). Catalysed by aconitate hydratase 2 / 2-methylisocitrate dehydratase: acnB; aconitate hydratase A / 2-methylisocitrate dehydratase: acnA.
5) (2S,3R)-3-Hydroxybutane-1,2,3-tricarboxylate <=> Succinate. (2S,3R)-3-Hydroxybutane-1,2,3-tricarboxylate <=> Pyruvate + Succinate (R00409, EC 4.1.3.30). Catalysed by isocitrate/methylisocitrate lyase: aceA (FCN78_10195); methylisocitrate lyase: prpB (FCN78_05715).
6) Succinate <=> Fumarate. Reaction R02164 (sdhA, FCN78_04715, sdhC, sdhD, frdA, FCN78_11880, frdC, frdD), as in step 8 of reaction sequence 2.
7) Fumarate <=> (S)-Malate. Reaction R01082 (FCN78_07355, FCN78_15160), as in step 9 of reaction sequence 2.
8) (S)-Malate <=> Oxaloacetate. Reaction R00342 (mdh), as in step 10 of reaction sequence 2.

## Reaction sequence 5
1) Acetyl-CoA + Oxaloacetate <=> Citrate. Reaction R00351 (FCN78_04695, prpC), as in step 1 of reaction sequence 2.
2) Citrate => cis-Aconitate. Reaction R01325 (acnA, acnB), as in step 2 of reaction sequence 2.
3) cis-Aconitate => Isocitrate. Reaction R01900 (acnA, acnB), as in step 2 of reaction sequence 2.
4) Isocitrate => Glyoxylate. Isocitrate <=> Succinate + Glyoxylate (R00479, EC 4.1.3.1). Catalysed by isocitrate/methylisocitrate lyase: aceA.
5) Acetyl-CoA + Glyoxylate <=> (S)-Malate. (S)-Malate + CoA <=> Acetyl-CoA + H2O + Glyoxylate (R00472, EC 2.3.3.9). Catalysed by malate synthase: FCN78_10200.
6) (S)-Malate <=> Oxaloacetate. Reaction R00342 (mdh), as in step 10 of reaction sequence 2.

## Reaction sequence 6
1) beta-D-Glucose 6-phosphate => D-Glucono-1,5-lactone 6-phosphate. Reaction R02736 (FCN78_13730), as in step 1 of reaction sequence 1.
2) D-Glucono-1,5-lactone 6-phosphate => 6-Phospho-D-gluconate. Reaction R02035 (pgl), as in step 2 of reaction sequence 1.
3) 6-Phospho-D-gluconate => 2-Dehydro-3-deoxy-6-phospho-D-gluconate. 6-Phospho-D-gluconate <=> 2-Dehydro-3-deoxy-6-phospho-D-gluconate + H2O (R02036, EC 4.2.1.12). Catalysed by phosphogluconate dehydratase: FCN78_14325.
4) 2-Dehydro-3-deoxy-6-phospho-D-gluconate <=> D-Glyceraldehyde 3-phosphate + Pyruvate (R05605, EC 4.1.2.14). Catalysed by 2-dehydro-3-deoxyphosphogluconate aldolase / (4S)-4-hydroxy-2-oxoglutarate aldolase: FCN78_14340.

## Reaction sequence 7
1) Glycine + Lipoylprotein <=> [Protein]-S8-aminomethyldihydrolipoyllysine + CO2 (R03425, EC 1.4.4.2). Catalysed by glycine cleavage system P protein (glycine dehydrogenase): gcvP (FCN78_14275).
2) [Protein]-S8-aminomethyldihydrolipoyllysine + Tetrahydrofolate <=> Dihydrolipoylprotein + 5,10-Methylenetetrahydrofolate + Ammonia (R04125, EC 2.1.2.10). Catalysed by glycine cleavage system T protein (aminomethyltransferase): gcvT (FCN78_14250).
3) Dihydrolipoylprotein => Lipoylprotein. Dihydrolipoylprotein + NAD+ <=> Lipoylprotein + NADH + H+ (R03815, EC 1.8.1.4). Catalysed by dihydrolipoyl dehydrogenase: FCN78_01205, lpdA.
4) From the substrate of step 2: Glycine + Tetrahydrofolate => Ammonia + 5,10-Methylenetetrahydrofolate. Glycine + Tetrahydrofolate + NAD+ <=> 5,10-Methylenetetrahydrofolate + Ammonia + CO2 + NADH + H+ (R01221, EC 1.4.1.27). Catalysed by glycine cleavage system P protein (glycine dehydrogenase): gcvP; dihydrolipoyl dehydrogenase: FCN78_01205, lpdA; glycine cleavage system T protein (aminomethyltransferase): gcvT; glycine cleavage system H protein: gcvH (FCN78_02655), gcvH (FCN78_14270).

## Reaction sequence 8
1) 3-Phospho-D-glycerate => 3-Phosphonooxypyruvate. 3-Phospho-D-glycerate + NAD+ <=> 3-Phosphonooxypyruvate + NADH + H+ (R01513, EC 1.1.1.95). Catalysed by D-3-phosphoglycerate dehydrogenase / 2-oxoglutarate reductase: serA (FCN78_02615).
2) 3-Phosphonooxypyruvate => O-Phospho-L-serine. O-Phospho-L-serine + 2-Oxoglutarate <=> 3-Phosphonooxypyruvate + L-Glutamate (R04173, EC 2.6.1.52). Catalysed by phosphoserine aminotransferase: serC (FCN78_05050).
3) O-Phospho-L-serine => L-Serine. O-Phospho-L-serine + H2O <=> L-Serine + Orthophosphate (R00582, EC 3.1.3.3). Catalysed by phosphoserine phosphatase: FCN78_10500.

## Reaction sequence 9
1) L-Serine => O-Acetyl-L-serine. L-Serine + Acetyl-CoA <=> O-Acetyl-L-serine + CoA (R00586, EC 2.3.1.30). Catalysed by serine O-acetyltransferase: cysE (FCN78_01025).
2) O-Acetyl-L-serine + Hydrogen sulfide => L-Cysteine. O-Acetyl-L-serine + Hydrogen sulfide <=> L-Cysteine + Acetate (R00897, EC 2.5.1.47). Catalysed by cysteine synthase: cysK (FCN78_03835), FCN78_04355.

## Reaction sequence 10
1) Acetyl-CoA <=> Acetyl phosphate. Acetyl-CoA + Orthophosphate <=> CoA + Acetyl phosphate (R00230, EC 2.3.1.8). Catalysed by phosphate acetyltransferase: FCN78_14620; phosphate acetyltransferase: FCN78_04165.
2) Acetyl phosphate <=> Acetate. ATP + Acetate <=> ADP + Acetyl phosphate (R00315, EC 2.7.2.1). Catalysed by acetate kinase: FCN78_04170, FCN78_14200, FCN78_14615.

## Reaction sequence 11 (genes listed for only part of it)
1) CO2 + D-Ribulose 1,5-bisphosphate => 3-Phospho-D-glycerate. Reaction R00024. No gene is listed for this step.
2) 3-Phospho-D-glycerate <=> 3-Phospho-D-glyceroyl phosphate. Reaction R01512 (FCN78_10985), as in step 3 of reaction sequence 3.
3) 3-Phospho-D-glyceroyl phosphate <=> D-Glyceraldehyde 3-phosphate. Reaction R01061 (FCN78_06855, gap), as in step 2 of reaction sequence 3.
4) D-Glyceraldehyde 3-phosphate <=> Glycerone phosphate. Reaction R01015 (tpiA), as in step 1 of reaction sequence 3.
5) D-Glyceraldehyde 3-phosphate + Glycerone phosphate <=> D-Fructose 1,6-bisphosphate. D-Fructose 1,6-bisphosphate <=> Glycerone phosphate + D-Glyceraldehyde 3-phosphate (R01068, EC 4.1.2.13). Catalysed by fructose-bisphosphate aldolase, class II: fbaA (FCN78_10980).
6) D-Fructose 1,6-bisphosphate => D-Fructose 6-phosphate. D-Fructose 1,6-bisphosphate + H2O <=> D-Fructose 6-phosphate + Orthophosphate (R00762, EC 3.1.3.11). Catalysed by fructose-1,6-bisphosphatase II: glpX (FCN78_01085); fructose-1,6-bisphosphatase I: FCN78_11505.
7) D-Fructose 6-phosphate + D-Glyceraldehyde 3-phosphate <=> D-Erythrose 4-phosphate + D-Xylulose 5-phosphate. Reaction R01067 (tkt), as in step 8 of reaction sequence 1.
8) D-Erythrose 4-phosphate + Glycerone phosphate => Sedoheptulose 1,7-bisphosphate. Sedoheptulose 1,7-bisphosphate <=> Glycerone phosphate + D-Erythrose 4-phosphate (R01829, EC 4.1.2.13). Catalysed by fructose-bisphosphate aldolase, class II: fbaA.
9) From the product of step 7: D-Erythrose 4-phosphate + D-Fructose 6-phosphate <=> Sedoheptulose 7-phosphate + D-Glyceraldehyde 3-phosphate. Reaction R08575 (tal), as in step 7 of reaction sequence 1.
10) From the product of step 8: Sedoheptulose 1,7-bisphosphate => Sedoheptulose 7-phosphate. Reaction R01845. No gene is listed for this step.
11) Sedoheptulose 7-phosphate + D-Glyceraldehyde 3-phosphate <=> D-Ribose 5-phosphate + D-Xylulose 5-phosphate. Reaction R01641 (tkt), as in step 6 of reaction sequence 1.
12) D-Ribose 5-phosphate <=> D-Ribulose 5-phosphate. Reaction R01056 (rpiA), as in step 5 of reaction sequence 1.
13) From the product of step 11: D-Xylulose 5-phosphate <=> D-Ribulose 5-phosphate. Reaction R01529 (FCN78_01275), as in step 4 of reaction sequence 1.
14) D-Ribulose 5-phosphate => D-Ribulose 1,5-bisphosphate. ATP + D-Ribulose 5-phosphate <=> ADP + D-Ribulose 1,5-bisphosphate (R01523, EC 2.7.1.19). Catalysed by phosphoribulokinase: FCN78_01330.

## Reaction sequence 12 (genes listed for only part of it)
1) Glycine => L-Serine. 5,10-Methylenetetrahydrofolate + Glycine + H2O <=> Tetrahydrofolate + L-Serine (R00945, EC 2.1.2.1). Catalysed by glycine hydroxymethyltransferase: FCN78_09990, FCN78_14265.
2) L-Serine => Hydroxypyruvate. L-Serine + Glyoxylate <=> Hydroxypyruvate + Glycine (R00588, EC 2.6.1.45). Catalysed by alanine-glyoxylate transaminase / serine-glyoxylate transaminase / serine-pyruvate transaminase: FCN78_01640.
3) Hydroxypyruvate => D-Glycerate. D-Glycerate + NAD+ <=> Hydroxypyruvate + NADH + H+ (R01388, EC 1.1.1.29). Catalysed by glycerate dehydrogenase: FCN78_11400.
4) D-Glycerate => 2-Phospho-D-glycerate. Reaction R08572. No gene is listed for this step.
5) 2-Phospho-D-glycerate <=> Phosphoenolpyruvate. Reaction R00658 (FCN78_02785), as in step 5 of reaction sequence 3.
6) Phosphoenolpyruvate => Oxaloacetate. Orthophosphate + Oxaloacetate <=> H2O + Phosphoenolpyruvate + CO2 (R00345, EC 4.1.1.31). Catalysed by phosphoenolpyruvate carboxylase: FCN78_01170.
7) Oxaloacetate <=> (S)-Malate. Reaction R00342 (mdh), as in step 10 of reaction sequence 2.
8) (S)-Malate => L-Malyl-CoA. Reaction R01256. No gene is listed for this step.
9) L-Malyl-CoA <=> Glyoxylate. Reaction R00473. No gene is listed for this step.
10) Glyoxylate => Glycine. Reaction R00588 (FCN78_01640), as in step 2 of reaction sequence 12.

## Further reactions
- Acetyl-CoA => Malonyl-CoA. ATP + Acetyl-CoA + HCO3- <=> ADP + Orthophosphate + Malonyl-CoA (R00742, EC 6.4.1.2). Catalysed by acetyl-CoA carboxylase, biotin carboxylase subunit: accC (FCN78_12140); acetyl-CoA carboxylase carboxyl transferase subunit alpha: accA (FCN78_03330); acetyl-CoA carboxylase carboxyl transferase subunit beta: FCN78_09505; acetyl-CoA carboxylase biotin carboxyl carrier protein: FCN78_12135.
- 3-Hydroxypropionyl-CoA => Propenoyl-CoA. 3-Hydroxypropionyl-CoA <=> Propenoyl-CoA + H2O (R03045, EC 4.2.1.17). Catalysed by 3-hydroxyacyl-CoA dehydrogenase / enoyl-CoA hydratase / 3-hydroxybutyryl-CoA epimerase: fadJ (FCN78_09575); 3-hydroxyacyl-CoA dehydrogenase / enoyl-CoA hydratase / 3-hydroxybutyryl-CoA epimerase / enoyl-CoA isomerase: fadB (FCN78_00075).
- Crotonoyl-CoA <=> (S)-3-Hydroxybutanoyl-CoA. (S)-3-Hydroxybutanoyl-CoA <=> Crotonoyl-CoA + H2O (R03026, EC 4.2.1.17). Catalysed by 3-hydroxyacyl-CoA dehydrogenase / enoyl-CoA hydratase / 3-hydroxybutyryl-CoA epimerase: fadJ; 3-hydroxyacyl-CoA dehydrogenase / enoyl-CoA hydratase / 3-hydroxybutyryl-CoA epimerase / enoyl-CoA isomerase: fadB.
- (S)-3-Hydroxybutanoyl-CoA <=> Acetoacetyl-CoA. (S)-3-Hydroxybutanoyl-CoA + NAD+ <=> Acetoacetyl-CoA + NADH + H+ (R01975, EC 1.1.1.35). Catalysed by 3-hydroxyacyl-CoA dehydrogenase / enoyl-CoA hydratase / 3-hydroxybutyryl-CoA epimerase: fadJ; 3-hydroxyacyl-CoA dehydrogenase / enoyl-CoA hydratase / 3-hydroxybutyryl-CoA epimerase / enoyl-CoA isomerase: fadB.
- Acetoacetyl-CoA <=> Acetyl-CoA. 2 Acetyl-CoA <=> CoA + Acetoacetyl-CoA (R00238, EC 2.3.1.9). Catalysed by acetyl-CoA C-acetyltransferase: FCN78_03130.
- Acetoacetyl-CoA <=> (R)-3-Hydroxybutanoyl-CoA. (R)-3-Hydroxybutanoyl-CoA + NADP+ <=> Acetoacetyl-CoA + NADPH + H+ (R01977, EC 1.1.1.36). Catalysed by acetoacetyl-CoA reductase: FCN78_03135.
- D-Fructose 6-phosphate => D-Fructose 1,6-bisphosphate. ATP + D-Fructose 6-phosphate <=> ADP + D-Fructose 1,6-bisphosphate (R00756, EC 2.7.1.11). Catalysed by 6-phosphofructokinase 1: pfkA (FCN78_01030).
- Glyoxylate + L-Glutamate => 2-Oxoglutarate + Glycine. Glycine + 2-Oxoglutarate <=> Glyoxylate + L-Glutamate (R00372, EC 2.6.1.44). Catalysed by alanine-glyoxylate transaminase / serine-glyoxylate transaminase / serine-pyruvate transaminase: FCN78_01640.
- Glyoxylate => Glycine. L-Alanine + Glyoxylate <=> Pyruvate + Glycine (R00369, EC 2.6.1.44). Catalysed by alanine-glyoxylate transaminase / serine-glyoxylate transaminase / serine-pyruvate transaminase: FCN78_01640.
- (S)-Malate <=> Pyruvate. (S)-Malate + NAD+ <=> Pyruvate + CO2 + NADH + H+ (R00214, EC 1.1.1.38). Catalysed by malate dehydrogenase (oxaloacetate-decarboxylating): FCN78_06810.
- Acetate => Acetyl-CoA. ATP + Acetate + CoA <=> AMP + Diphosphate + Acetyl-CoA (R00235, EC 6.2.1.1). Catalysed by acetyl-CoA synthetase: acs (FCN78_12125).
- Formate + Tetrahydrofolate => 10-Formyltetrahydrofolate. Tetrahydrofolate + Formate + ATP <=> ADP + Orthophosphate + 10-Formyltetrahydrofolate (R00943, EC 6.3.4.3). Catalysed by formate--tetrahydrofolate ligase: FCN78_06365.
- 10-Formyltetrahydrofolate => 5,10-Methenyltetrahydrofolate. 5,10-Methenyltetrahydrofolate + H2O <=> 10-Formyltetrahydrofolate + H+ (R01655, EC 3.5.4.9). Catalysed by methylenetetrahydrofolate dehydrogenase (NADP+) / methenyltetrahydrofolate cyclohydrolase: folD (FCN78_09455).
- 5,10-Methenyltetrahydrofolate => 5,10-Methylenetetrahydrofolate. 5,10-Methylenetetrahydrofolate + NADP+ <=> 5,10-Methenyltetrahydrofolate + NADPH (R01220, EC 1.5.1.5). Catalysed by methylenetetrahydrofolate dehydrogenase (NADP+) / methenyltetrahydrofolate cyclohydrolase: folD.
- 5,10-Methylenetetrahydrofolate => 5-Methyltetrahydrofolate. 5-Methyltetrahydrofolate + NAD+ <=> 5,10-Methylenetetrahydrofolate + NADH + H+ (R07168, EC 1.5.1.54). Catalysed by methylenetetrahydrofolate reductase (NADH): metF (FCN78_01155).
- Oxaloacetate => Phosphoenolpyruvate. ATP + Oxaloacetate <=> ADP + Phosphoenolpyruvate + CO2 (R00341, EC 4.1.1.49). Catalysed by phosphoenolpyruvate carboxykinase (ATP): pckA (FCN78_12495).
- (S)-Malate <=> Pyruvate + CO2. (S)-Malate + NADP+ <=> Pyruvate + CO2 + NADPH + H+ (R00216, EC 1.1.1.40). Catalysed by malate dehydrogenase (oxaloacetate-decarboxylating)(NADP+): FCN78_01135.
- D-Ribose 5-phosphate <=> 5-Phospho-alpha-D-ribose 1-diphosphate. ATP + D-Ribose 5-phosphate <=> AMP + 5-Phospho-alpha-D-ribose 1-diphosphate (R01049, EC 2.7.6.1). Catalysed by ribose-phosphate pyrophosphokinase: FCN78_03930.
- Pyruvate => Acetyl-CoA. Pyruvate + CoA + NAD+ <=> Acetyl-CoA + CO2 + NADH + H+ (R00209, EC 1.2.1.104). Catalysed by pyruvate dehydrogenase E1 component: aceE (FCN78_02225); dihydrolipoyl dehydrogenase: FCN78_01205, lpdA; pyruvate dehydrogenase E2 component (dihydrolipoyllysine-residue acetyltransferase): aceF (FCN78_02230).
- Crotonoyl-CoA => Butanoyl-CoA. Butanoyl-CoA + NAD+ <=> Crotonoyl-CoA + NADH + H+ (R01171, EC 1.3.1.44). Catalysed by enoyl-[acyl-carrier protein] reductase / trans-2-enoyl-CoA reductase (NAD+): FCN78_05180.
- 2-Oxoglutarate => Succinyl-CoA. 2-Oxoglutarate + CoA + NAD+ <=> Succinyl-CoA + CO2 + NADH + H+ (R08549, EC 1.2.1.105). Catalysed by 2-oxoglutarate dehydrogenase E1 component: sucA; dihydrolipoyl dehydrogenase: FCN78_01205, lpdA; 2-oxoglutarate dehydrogenase E2 component (dihydrolipoamide succinyltransferase): odhB.
- alpha-D-Glucose 6-phosphate <=> beta-D-Fructose 6-phosphate (R02740, EC 5.3.1.9). Catalysed by glucose-6-phosphate isomerase: FCN78_11685.
- L-Serine => Ammonia + Pyruvate. L-Serine <=> Pyruvate + Ammonia (R00220, EC 4.3.1.17, 4.3.1.19). Catalysed by L-serine dehydratase: FCN78_07375, FCN78_14260; threonine dehydratase: eutB (FCN78_10450), ilvA (FCN78_12945).
- Ammonia => Carbamoyl phosphate. ATP + Ammonia + HCO3- <=> ADP + Carbamoyl phosphate + H2O (R00150, EC 2.7.2.2). Catalysed by carbamate kinase: arcC (FCN78_11155).
- D-Gluconic acid => 6-Phospho-D-gluconate. ATP + D-Gluconic acid <=> ADP + 6-Phospho-D-gluconate (R01737, EC 2.7.1.12). Catalysed by gluconokinase: FCN78_00745, FCN78_14330.
- Formaldehyde => Formate. S-Formylglutathione + H2O <=> Formate + Glutathione (R00527, EC 3.1.2.12). Catalysed by S-formylglutathione hydrolase: fghA (FCN78_14140).
- Formaldehyde => Formate. S-(Hydroxymethyl)glutathione + NAD+ <=> S-Formylglutathione + NADH + H+ (R06983, EC 1.1.1.284). Catalysed by S-(hydroxymethyl)glutathione dehydrogenase / alcohol dehydrogenase: FCN78_14145.

The pathway described above: Carbon metabolism - Salinivibrio kushneri
KEGG pathway sks01200
Class: Pathway map

Carbon metabolism is the most basic aspect of life. This map presents an overall view of central carbon metabolism, where the number of carbons is shown for each compound denoted by a circle, excluding a cofactor (CoA, CoM, THF, or THMPT) that is replaced by an asterisk. The map contains carbon utilization pathways of glycolysis (map00010), pentose phosphate pathway (map00030), and citrate cycle (map00020), and six known carbon fixation pathways (map00710 and map00720) as well as some pathways of methane metabolism (map00680). The six carbon fixation pathways are: (1) reductive pentose phosphate cycle (Calvin cycle) in plants and cyanobacteria that perform oxygenic photosynthesis, (2) reductive citrate cycle in photosynthetic green sulfur bacteria and some chemolithoautotrophs, (3) 3-hydroxypropionate bi-cycle in photosynthetic green nonsulfur bacteria, two variants of 4-hydroxybutyrate pathways in Crenarchaeota called (4) hydroxypropionate-hydroxybutyrate cycle and (5) dicarboxylate-hydroxybutyrate cycle, and (6) reductive acetyl-CoA pathway in methanogenic bacteria.

## Modules complete in this genome
- Serine biosynthesis, glycerate-3P => serine (M00020)
- Cysteine biosynthesis, serine => cysteine (M00021)
- Citrate cycle, first carbon oxidation, oxaloacetate => 2-oxoglutarate (M00010)
- Citrate cycle, second carbon oxidation, 2-oxoglutarate => oxaloacetate (M00011)
- Glyoxylate cycle (M00012)
- Glycolysis, core module involving three-carbon compounds (M00002)
- Pentose phosphate pathway (Pentose phosphate cycle) (M00004)
- PRPP biosynthesis, ribose-5P => PRPP (M00005)
- Pentose phosphate pathway, oxidative phase, glucose-6P => ribulose-5P (M00006)
- Pentose phosphate pathway, non-oxidative phase, fructose-6P => ribose-5P (M00007)
- Entner-Doudoroff pathway, glucose-6P => glyceraldehyde-3P + pyruvate (M00008)
- Citrate cycle (TCA cycle, Krebs cycle) (M00009)
- Glycine cleavage system (M00621)
- Phosphate acetyltransferase-acetate kinase pathway, acetyl-CoA => acetate (M00579)
- CAM (Crassulacean acid metabolism), dark (M00168)
- Pyruvate oxidation, pyruvate => acetyl-CoA (M00307)
- Methylcitrate cycle (M00982)
